Path2Models BMID000000141494: Glyoxylate and dicarboxylate metabolism
Organism: Geobacillus thermodenitrificans (strain NG80-2)
35 reactions and 61 genes.
The model assigns no subsystems; reactions are grouped by the KEGG pathway of their KEGG reaction, so a group may be only a fragment of its pathway. Arrows are two-way because the pipeline did not curate directions.

reaction | equation | compartment | EC | gene rule | PMID
isocitrate hydro-lyase (cis-aconitate-forming) | H2O + cis-aconitate(3-) ⇌ isocitrate(3-) | intracellular | 4.2.1.3 | GTNG_1206 | -
isocitrate glyoxylate-lyase (succinate-forming) | isocitrate(3-) ⇌ succinate(2-) + glyoxylate | intracellular | 4.1.3.1 | GTNG_0583 | -
acetyl-CoA:glyoxylate C-acetyltransferase (thioester-hydrolysing, carboxymethyl-forming) | H2O + acetyl-CoA(4-) + glyoxylate ⇌ H(+) + CoA + (S)-malate | intracellular | 2.3.3.9, 4.1.3.2 | GTNG_1384 or MetaCyc_GIXT_1456_MONOMER | -
(S)-malate:NAD+ oxidoreductase | H(+) + NADH(2-) + oxaloacetate ⇌ NAD(+) + (S)-malate | intracellular | 1.1.1.299, 1.1.1.37, 1.1.1.38 | GTNG_2658 or MetaCyc_GIXT_2735_MONOMER | -
(S)-Malate:CoA ligase (ADP-forming) | CoA + ATP + (S)-malate ⇌ (S)-malyl-CoA + ADP + phosphate | intracellular | 6.2.1.9 | MetaCyc_GIXT_1133_MONOMER | -
(3S)-3-carboxy-3-hydroxypropanoyl-CoA glyoxylate-lyase (acetyl-CoA-forming) | acetyl-CoA(4-) + glyoxylate ⇌ (S)-malyl-CoA | intracellular | 4.1.3.24 | - | -
Formate:NAD+ oxidoreductase | formate + NAD(+) ⇌ NADH(2-) + CO(2) | intracellular | 1.2.1.2 | GTNG_0464 or MetaCyc_GIXT_512_MONOMER or MetaCyc_GIXT_1652_MONOMER | -
glycine synthase | glycine + (6S)-5,6,7,8-tetrahydrofolate + NAD(+) ⇌ NADH(2-) + CO(2) + NH4(+) + (6R)-5,10-methylenetetrahydrofolate | intracellular | 1.4.4.2, 1.8.1.4, 2.1.2.10 | GTNG_2956 or GTNG_2364 or MetaCyc_GIXT_997_MONOMER | -
Formate:ferricytochrome-b1 oxidoreductase | H(+) + CO(2) + ferrocytochrome b1 ⇌ formate + ferricytochrome b1 | intracellular | 1.2.2.1 | MetaCyc_GIXT_512_MONOMER or MetaCyc_GIXT_1652_MONOMER | -
N-Formyl-L-kynurenine amidohydrolase | H(+) + L-kynurenine zwitterion + formate ⇌ N-formyl-L-kynurenine zwitterion + H2O | intracellular | 3.5.1.9 | GTNG_2265 or GTNG_3169 | -
10-Formyltetrahydrofolate amidohydrolase | H2O + 10-formyltetrahydrofolate(2-) ⇌ H(+) + formate + (6S)-5,6,7,8-tetrahydrofolate | intracellular | 3.5.1.10 | GTNG_1633 or MetaCyc_GIXT_1704_MONOMER | -
5,10-Methylenetetrahydrofolate:glycine hydroxymethyltransferase | (6R)-5,10-methylenetetrahydrofolate + H2O + glycine ⇌ L-serine + (6S)-5,6,7,8-tetrahydrofolate | intracellular | 2.1.2.1 | GTNG_3314 or GTNG_2364 or MetaCyc_GIXT_3407_MONOMER | -
L-Serine:glyoxylate aminotransferase | L-serine + glyoxylate ⇌ glycine + 3-hydroxypyruvate | intracellular | 2.6.1.45 | GTNG_3314 | -
hydroxypyruvate aldose-ketose-isomerase | 3-hydroxypyruvate ⇌ 2-hydroxy-3-oxopropanoate | intracellular | 5.3.1.22 | GTNG_1379 or MetaCyc_GIXT_1451_MONOMER | -
D-Glycerate:NAD+ 2-oxidoreductase | H(+) + NADH(2-) + 3-hydroxypyruvate ⇌ D-glycerate + NAD(+) | intracellular | 1.1.1.26, 1.1.1.29, 1.1.1.79, 1.1.1.81 | MetaCyc_GIXT_3010_MONOMER | -
ATP:(R)-glycerate 3-phosphotransferase | H(+) + 3-phospho-D-glycerate + ADP ⇌ D-glycerate + ATP | intracellular | 2.7.1.31 | GTNG_3399 or MetaCyc_GIXT_3491_MONOMER | -
D-Glycerate:NADP+ 2-oxidoreductase | H(+) + 3-hydroxypyruvate + NADPH ⇌ D-glycerate + NADP(+) | intracellular | 1.1.1.79, 1.1.1.81, 1.1.1.92 | - | -
glycolate:NADP+ oxidoreductase | H(+) + NADPH + glyoxylate ⇌ glycolate + NADP(+) | intracellular | 1.1.1.26, 1.1.1.79 | GTNG_0371 or GTNG_0372 or GTNG_1381 or GTNG_1382 or GTNG_1383 | -
Glycolate:oxygen 2-oxidoreductase | hydrogen peroxide + glyoxylate ⇌ glycolate + dioxygen | intracellular | 1.1.3.-, 1.1.3.15 | GTNG_0371 or GTNG_0372 or GTNG_1381 or GTNG_1382 or GTNG_1383 | -
Glycolate:NAD+ oxidoreductase | H(+) + NADH(2-) + glyoxylate ⇌ glycolate + NAD(+) | intracellular | 1.1.1.26, 1.1.1.29, 1.1.1.79 | GTNG_0371 or GTNG_0372 or GTNG_1381 or GTNG_1382 or GTNG_1383 | -
glycolate:acceptor 2-oxidoreductase | AH2 + glyoxylate ⇌ glycolate + an oxidized electron acceptor | intracellular | 1.1.99.14 | GTNG_0371 or GTNG_0372 or GTNG_1381 or GTNG_1382 or GTNG_1383 or MetaCyc_GIXT_419_MONOMER or MetaCyc_GIXT_420_MONOMER or MetaCyc_GIXT_1453_MONOMER or MetaCyc_GIXT_1454_MONOMER or MetaCyc_GIXT_1455_MONOMER or MetaCyc_GIXT_3232_MONOMER | -
meso-tartrate:NAD+ oxidoreductase | H(+) + NADH(2-) + 2-hydroxy-3-oxosuccinate(2-) ⇌ (2R,3S)-tartrate + NAD(+) | intracellular | 1.1.1.93, 1.3.1.7 | GTNG_0291 or GTNG_3379 or MetaCyc_GIXT_340_MONOMER or MetaCyc_GIXT_3471_MONOMER | -
R06180 | H(+) + NADH(2-) + 2-hydroxy-3-oxosuccinate(2-) ⇌ NAD(+) + L-tartrate | intracellular | 1.1.1.93 | GTNG_0291 or GTNG_3379 or MetaCyc_GIXT_340_MONOMER or MetaCyc_GIXT_3471_MONOMER | -
hydrogen-peroxide:hydrogen-peroxide oxidoreductase | 2 H2O + dioxygen ⇌ 2 hydrogen peroxide | intracellular | 1.11.1.21, 1.11.1.6 | MetaCyc_GIXT_1634_MONOMER | -
L-Glutamate:ammonia ligase (ADP-forming) | H(+) + L-glutamine zwitterion + ADP + phosphate ⇌ NH4(+) + ATP + L-glutamate | intracellular | 6.3.1.2 | GTNG_1182 or GTNG_1483 or GTNG_2024 or MetaCyc_GIXT_1251_MONOMER or MetaCyc_GIXT_1555_MONOMER | -
L-glutamate:ferredoxin oxidoreductase (transaminating) | 2 H(+) + 2 reduced ferredoxin + 2-oxoglutarate + L-glutamine zwitterion ⇌ 2 oxidized ferredoxin + 2 L-glutamate | intracellular | 1.4.7.1 | MetaCyc_GIXT_530_MONOMER or MetaCyc_GIXT_1364_MONOMER | -
4-hydroxy-2-oxoglutarate glyoxylate-lyase (pyruvate-forming) | pyruvate + glyoxylate ⇌ 4-hydroxy-2-oxoglutarate(2-) | intracellular | 4.1.1.3, 4.1.2.14, 4.1.3.16 | GTNG_1488 or GTNG_1767 or GTNG_1856 | -
citrate hydro-lyase (cis-aconitate-forming) | H2O + cis-aconitate(3-) ⇌ citrate | intracellular | 4.2.1.3, 4.2.1.4 | GTNG_1206 or MetaCyc_GIXT_1275_MONOMER | -
acetyl-CoA:oxaloacetate C-acetyltransferase (thioester-hydrolysing) | H2O + acetyl-CoA(4-) + oxaloacetate ⇌ H(+) + CoA + citrate | intracellular | 2.3.3.1, 2.3.3.3, 4.1.3.7 | GTNG_1952 or GTNG_2660 or MetaCyc_GIXT_2026_MONOMER | -
Acetyl-CoA:acetyl-CoA C-acetyltransferase | CoA + acetoacetyl-CoA(4-) ⇌ 2 acetyl-CoA(4-) | intracellular | 2.3.1.16, 2.3.1.9 | GTNG_1507 | -
(R)-Methylmalonyl-CoA CoA-carbonylmutase | succinyl-CoA(5-) ⇌ (R)-methylmalonyl-CoA(5-) | intracellular | 5.4.99.2 | GTNG_2299 or GTNG_2300 or GTNG_3336 | -
Methylmalonyl-CoA epimerase | (R)-methylmalonyl-CoA(5-) ⇌ (S)-methylmalonyl-CoA(5-) | intracellular | 5.1.99.1 | GTNG_2293 | -
Propanoyl-CoA:carbon-dioxide ligase (ADP-forming) | H(+) + (S)-methylmalonyl-CoA(5-) + ADP + phosphate ⇌ ATP + bicarbonate + propionyl-CoA(4-) | intracellular | 6.4.1.3 | GTNG_2292 | -
(2S)-ethylmalonyl-CoA epimerase | (2S)-ethylmalonyl-CoA ⇌ (S)-ethylmalonyl-CoA | intracellular | 5.1.99.1 | GTNG_2293 | -
(3R)-3-Hydroxybutanoyl-CoA hydro-lyase | H2O + crotonoyl-CoA(4-) ⇌ (R)-3-hydroxybutanoyl-CoA(4-) | intracellular | 1.1.1.36, 4.2.1.55 | MetaCyc_GIXT_1523_MONOMER | -

Genes: GTNG_1206, MetaCyc_GIXT_1275_MONOMER, GTNG_1952, GTNG_2660, MetaCyc_GIXT_2026_MONOMER, GTNG_2658, MetaCyc_GIXT_2735_MONOMER, GTNG_1507, GTNG_1182, GTNG_1483, GTNG_2024, MetaCyc_GIXT_1251_MONOMER, MetaCyc_GIXT_1555_MONOMER, GTNG_3399, MetaCyc_GIXT_3491_MONOMER, GTNG_3314, GTNG_2364, MetaCyc_GIXT_3407_MONOMER, GTNG_2299, GTNG_2300, GTNG_3336, GTNG_2293, GTNG_2292, GTNG_2265, GTNG_3169, GTNG_1384, MetaCyc_GIXT_1456_MONOMER, GTNG_1379, MetaCyc_GIXT_1451_MONOMER, GTNG_1488, GTNG_1767, GTNG_1856, GTNG_0583, GTNG_1633, MetaCyc_GIXT_1704_MONOMER, GTNG_0371, GTNG_0372, GTNG_1381, GTNG_1382, GTNG_1383, GTNG_0464, MetaCyc_GIXT_512_MONOMER, MetaCyc_GIXT_1652_MONOMER, GTNG_0291, GTNG_3379, MetaCyc_GIXT_340_MONOMER, MetaCyc_GIXT_3471_MONOMER, GTNG_2956, MetaCyc_GIXT_997_MONOMER, MetaCyc_GIXT_419_MONOMER, MetaCyc_GIXT_420_MONOMER, MetaCyc_GIXT_1453_MONOMER, MetaCyc_GIXT_1454_MONOMER, MetaCyc_GIXT_1455_MONOMER, MetaCyc_GIXT_3232_MONOMER, MetaCyc_GIXT_1634_MONOMER, MetaCyc_GIXT_3010_MONOMER, MetaCyc_GIXT_530_MONOMER, MetaCyc_GIXT_1364_MONOMER, MetaCyc_GIXT_1133_MONOMER, MetaCyc_GIXT_1523_MONOMER